One subsystem of Enterobacter_aerogenes_KCTC_2190_SEED_model (auz107/DS_Lab), a genome-scale metabolic model of Klebsiella aerogenes KCTC 2190: 15 reactions and 17 genes.
The model file names no subsystems; reactions are grouped by the subsystem or pathway that their identifiers have in BiGG, VMH, KEGG or MetaCyc, so a group may be only a fragment of its pathway.

1. L-Histidinol-phosphate phosphohydrolase, EC 3.1.3.15
   H2O + L-histidinol-phosphate → L-Histidinol + H+ + Phosphate  (cytosol_0)
   Genes: kb|g.55.peg.4529

2. L-Histidinol:NAD+ oxidoreductase, EC 1.1.1.23
   L-Histidinol + NAD ⇌ L-Histidinal + H+ + NADH  (cytosol_0)
   Genes: kb|g.55.peg.4889

3. L-Histidinal:NAD+ oxidoreductase, EC 1.1.1.23
   L-Histidinal + H2O + NAD → 2 H+ + L-Histidine + NADH  (cytosol_0)
   Genes: kb|g.55.peg.4889

4. L-Histidine ammonia-lyase, EC 4.3.1.3
   L-Histidine → NH3 + Urocanate  (cytosol_0)
   Genes: kb|g.55.peg.2057

5. 4,5-Dihydro-4-oxo-5-imidazolepropanoate hydro-lyase, EC 4.2.1.49
   4-Imidazolone-5-propanoate ⇌ H2O + Urocanate  (cytosol_0)
   Genes: kb|g.55.peg.2815

6. Imidazole acetaldehyde:NAD+ oxidoreductase, EC 1.2.1.3
   Imidazole acetaldehyde + H2O + NAD → 2 H+ + NADH + 4-Imidazoleacetate  (cytosol_0)
   Genes: kb|g.55.peg.4367 or kb|g.55.peg.4000 or kb|g.55.peg.1647 or kb|g.55.peg.4622 or kb|g.55.peg.1782

7. 4-imidazolone-5-propanoate amidohydrolase, EC 3.5.2.7
   H2O + 4-Imidazolone-5-propanoate → N-Formimino-L-glutamate  (cytosol_0)
   Genes: kb|g.55.peg.2127

8. 5-Amino-2-oxopentanoate:2-oxoglutarate aminotransferase, EC 2.6.1.9
   L-histidinol-phosphate + 2-Oxoglutarate ⇌ imidazole acetol-phosphate + L-Glutamate  (cytosol_0)
   Genes: kb|g.55.peg.4794 and unknown gene

9. N-Formimino-L-glutamate formiminohydrolase, EC 3.5.3.8
   Formamide + L-Glutamate → N-Formimino-L-glutamate + H2O  (cytosol_0)
   Genes: kb|g.55.peg.2764

10. 1-(5-Phospho-D-ribosyl)-ATP:pyrophosphate phosphoribosyl-transferase, EC 2.4.2.17
   ATP + PRPP → PPi + Phosphoribosyl-ATP  (cytosol_0)
   Genes: kb|g.55.peg.4081

11. Phosphoribosyl-ATP pyrophosphohydrolase, EC 3.6.1.31
   H2O + Phosphoribosyl-ATP → Phosphoribosyl-AMP + PPi  (cytosol_0)
   Genes: kb|g.55.peg.4118 and kb|g.55.peg.4118

12. 1-(5-phospho-D-ribosyl)-AMP 1,6-hydrolase, EC 3.5.4.19
   H2O + Phosphoribosyl-AMP ⇌ phosphoribosylformiminoaicar-phosphate  (cytosol_0)
   Genes: kb|g.55.peg.4118 and kb|g.55.peg.4118

13. N-(5'-Phospho-D-ribosylformimino)-5-amino-1-, EC 5.3.1.16
   phosphoribosylformiminoaicar-phosphate ⇌ phosphoribulosylformimino-AICAR-phosphate  (cytosol_0)
   Genes: kb|g.55.peg.4238

14. Imidazole-glycerol-3-phosphate synthase, EC 2.4.2.-, 4.1.3.-, 4.3.2.10
   phosphoribulosylformimino-AICAR-phosphate + L-Glutamine → H+ + AICAR + L-Glutamate + D-erythro-imidazol-glycerol-phosphate  (cytosol_0)
   Genes: kb|g.55.peg.4211 and kb|g.55.peg.4439

15. D-erythro-1-(Imidazol-4-yl)glycerol 3-phosphate hydro-lyase, EC 4.2.1.19
   D-erythro-imidazol-glycerol-phosphate → imidazole acetol-phosphate + H2O  (cytosol_0)
   Genes: kb|g.55.peg.4529

Genes: kb|g.55.peg.4529, kb|g.55.peg.4367, kb|g.55.peg.4000, kb|g.55.peg.1647, kb|g.55.peg.4622, kb|g.55.peg.1782, kb|g.55.peg.4118, kb|g.55.peg.4238, kb|g.55.peg.2127, kb|g.55.peg.4794, kb|g.55.peg.4889, kb|g.55.peg.2764, kb|g.55.peg.2815, kb|g.55.peg.2057, kb|g.55.peg.4081, kb|g.55.peg.4211, kb|g.55.peg.4439

Subsystem: Histidine metabolism